Nicotinate and nicotinamide metabolism in an organism or community that the file does not name
Subsystem of SRR9220787.asm1 (Gibbons-Lab/2021_microbiome_course_data), a genome-scale metabolic model of an organism or community that the file does not name. It holds 3 reactions and 2 genes.
The model file names no subsystems; reactions are grouped by the subsystem or pathway that their identifiers have in BiGG, VMH, KEGG or MetaCyc, so a group may be only a fragment of its pathway.

1. L-aspartate oxidase, EC 1.4.1.21
   L-Aspartate + Nicotinamide adenine dinucleotide -> 2 H+ + Iminoaspartate + Nicotinamide adenine dinucleotide - reduced  (cytosol)
   Genes: k141_154_33

2. L-aspartate oxidase, EC 1.4.1.21
   L-Aspartate + Nicotinamide adenine dinucleotide phosphate -> 2 H+ + Iminoaspartate + Nicotinamide adenine dinucleotide phosphate - reduced  (cytosol)
   Genes: k141_154_33

3. NAPRTase (rev), EC 2.4.2.11
   H+ + Nicotinate + 5-Phospho-alpha-D-ribose 1-diphosphate <-> Nicotinate D-ribonucleotide + Diphosphate  (cytosol)
   Genes: k141_70_3